One subsystem of AOryzifermentans (Anna-cell/mimeco), a genome-scale metabolic model of an organism or community that the file does not name: 3 reactions and 1 gene.

1. Succinyl-CoA:glycine C-succinyl-transferase(decarboxylating), EC 2.3.1.37
   H+ + Glycine + Succinyl-CoA => CO2 + 5-Aminolevulinate + CoA  (cytosol)
   Genes: WP_006116631.1
   KEGG R00830; MetaNetX MNXR95695

2. Succinyl-CoA:glycine C-succinyl-transferase(decarboxylating), EC 2.3.1.37
   Glycine + Succinyl-CoA <=> CoA + 2-Amino-3-oxoadipate  (cytosol)
   Genes: WP_006116631.1

3. Succinyl-CoA:glycine C-succinyl-transferase(decarboxylating), EC 2.3.1.37
   H+ + 2-Amino-3-oxoadipate => CO2 + 5-Aminolevulinate  (cytosol)
   Genes: WP_006116631.1

Subsystem: 2-amino-3-hydroxycyclopent-2-enone biosynthesis